Cardiolipin Biosynthesis CL(a-13:0/i-13:0/i-20:0/a-17:0)[rac] (PW493410)

Organism: Mus musculus
Category: Metabolic
Propagated by homology from PW387281

Summary
Cardiolipin (CL) is an important component of the inner mitochondrial membrane where it constitutes about 20% of the total lipid composition. It is essential for the optimal function of numerous enzymes that are involved in mitochondrial energy metabolism (Wikipedia). Cardiolipin biosynthesis occurs mainly in the mitochondria, but there also exists an alternative synthesis route for CDP-diacylglycerol that takes place in the endoplasmic reticulum. This second route may supplement this pathway. All membrane-localized enzymes are coloured dark green in the image. First, dihydroxyacetone phosphate (or glycerone phosphate) from glycolysis is used by the cytosolic enzyme glycerol-3-phosphate dehydrogenase [NAD(+)] to synthesize sn-glycerol 3-phosphate. Second, the mitochondrial outer membrane enzyme glycerol-3-phosphate acyltransferase esterifies an acyl-group to the sn-1 position of sn-glycerol 3-phosphate to form 1-acyl-sn-glycerol 3-phosphate (lysophosphatidic acid or LPA). Third, the enzyme 1-acyl-sn-glycerol-3-phosphate acyltransferase converts LPA into phosphatidic acid (PA or 1,2-diacyl-sn-glycerol 3-phosphate) by esterifying an acyl-group to the sn-2 position of the glycerol backbone. PA is then transferred to the inner mitochondrial membrane to continue cardiolipin synthesis. Fourth, magnesium-dependent phosphatidate cytidylyltransferase catalyzes the conversion of PA into CDP-diacylglycerol. Fifth, CDP-diacylglycerol--glycerol-3-phosphate 3-phosphatidyltransferase synthesizes phosphatidylglycerophosphate (PGP). Sixth, phosphatidylglycerophosphatase and protein-tyrosine phosphatase dephosphorylates PGP to form phosphatidylglycerol (PG). Last, cardiolipin synthase catalyzes the synthesis of cardiolipin by transferring a phosphatidyl group from a second CDP-diacylglycerol to PG. It requires a divalent metal cation cofactor.

Reactions among these elements
1. Dihydroxyacetone phosphate + NADH => Glycerol 3-phosphate + NAD; enzyme: Glycerol-3-phosphate dehydrogenase [NAD(+)], cytoplasmic (Gpd1)
2. Anteisotridecanoyl-CoA + Glycerol 3-phosphate => Coenzyme A + LysoPA(a-13:0/0:0); enzyme: Glycerol-3-phosphate acyltransferase
3. LysoPA(a-13:0/0:0) + Isotridecanoyl-CoA => PA(a-13:0/i-13:0) + Coenzyme A; enzyme: 1-Acyl-sn-glycerol-3-phosphate acyltransferase epsilon
4. Cytidine triphosphate + PA(a-13:0/i-13:0) => Pyrophosphate + CDP-DG(a-13:0/i-13:0); enzyme: Phosphatidate cytidylyltransferase 2
5. CDP-DG(a-13:0/i-13:0) + Glycerol 3-phosphate => PGP(a-13:0/i-13:0) + Cytidine monophosphate; enzyme: CDP-diacylglycerol--glycerol-3-phosphate 3-phosphatidyltransferase, mitochondrial

Proteins
Glycerol-3-phosphate dehydrogenase [NAD(+)], cytoplasmic (Gpd1, P13707); Glycerol-3-phosphate dehydrogenase [NAD(+)], cytoplasmic (Gpd1, Q5DTS5); 1-Acyl-sn-glycerol-3-phosphate acyltransferase epsilon (Agpat5, Q9D1E8); 1-acyl-sn-glycerol-3-phosphate acyltransferase epsilon (Agpat5, Q8CGN6); Phosphatidate cytidylyltransferase 2 (Cds2, Q99L43); Phosphatidate cytidylyltransferase 2 (Cds2, Q6NSU1); CDP-diacylglycerol--glycerol-3-phosphate 3-phosphatidyltransferase, mitochondrial (Pgs1, Q8BHF7); CDP-diacylglycerol--glycerol-3-phosphate 3-phosphatidyltransferase, mitochondrial (Pgs1, Q8R4R7); Phosphatidylglycerophosphatase and protein-tyrosine phosphatase 1 (Ptpmt1, Q66GT5); Phosphatidylglycerophosphatase and protein-tyrosine phosphatase 1 (Ptpmt1, Q9D622); Glycerol-3-phosphate acyltransferase; Cardiolipin synthase

Genes in the diagram
Gpam, Crls1

Metabolites
Anteisotridecanoyl-CoA; CDP-DG(a-13:0/i-13:0); CDP-DG(i-20:0/a-17:0); Coenzyme A; Cytidine monophosphate; Cytidine triphosphate; Dihydroxyacetone phosphate; Glycerol 3-phosphate; Hydrogen Ion; Isotridecanoyl-CoA; LysoPA(a-13:0/0:0); NAD; NADH; PA(a-13:0/i-13:0); PG(16:0/16:0); PGP(a-13:0/i-13:0); Phosphate; Pyrophosphate; Water